iML1515_RBA (SchubertP/DeleteriousGenes): Reactions with no subsystem (part 62 of 91)
Organism: Escherichia coli str. K-12 substr. MG1655
5462 reactions and 1613 genes.

- 2 macromolecule b3248 (P25536) [cytosol] + 26.5162 fwd efficiency NTPP7_iso3_enzyme [cytosol] => 0.394 compartment density for c [cytosol] + 0.394 compartment density for cell [cell]. NTPP7_iso3_enzyme concentration (µmol), encoded by yhdE.
- 2 macromolecule b3248 (P25536) [cytosol] + 18.0259 fwd efficiency NTPP8_iso2_enzyme [cytosol] => 0.394 compartment density for c [cytosol] + 0.394 compartment density for cell [cell]. NTPP8_iso2_enzyme concentration (µmol), encoded by yhdE.
- 0.001 N-Formylmethionyl-tRNA + 0.649 GTP + 0.975 H2O + 0.036 L-Alanyl-tRNA(Ala) + 0.003 L-Cysteinyl-tRNA(Cys) + 0.016 L-Aspartyl-tRNA(Asp) + 0.019 L-Glutamyl-tRNA(Glu) + 0.009 L-Phenylalanyl-tRNA(Phe) + 0.034 Glycyl-tRNA(Gly) + 0.005 L-Histidyl-tRNA(His) + 0.014 L-Isoleucyl-tRNA(Ile) + 0.013 L-Lysine-tRNA (Lys) + 0.032 L-Leucyl-tRNA(Leu) + 0.009 L-Methionyl-tRNA (Met) + 0.009 L-Asparaginyl-tRNA(Asn) + 0.014 L-Prolyl-tRNA(Pro) + 0.017 L-Glutaminyl-tRNA(Gln) + 0.017 L-Arginyl-tRNA(Arg) + 0.016 L-Seryl-tRNA(Ser) + 0.019 L-Threonyl-tRNA(Thr) + 0.031 L-Valyl-tRNA(Val) + 0.006 L-Tryptophanyl-tRNA(Trp) + 0.005 L-Tyrosyl-tRNA(Tyr) + 0.324 ATP => 0.01 TRNA(Met) + 0.001 L-Methionine + 0.001 Formate + 0.649 GDP + 0.973 Phosphate + 1.298 H+ + 0.036 TRNA(Ala) + 0.003 TRNA(Cys) + 0.016 TRNA(Asp) + 0.019 TRNA (Glu) + 0.009 TRNA(Phe) + 0.034 TRNA(Gly) + 0.005 TRNA(His) + 0.014 TRNA(Ile) + 0.013 TRNA(Lys) + 0.032 TRNA(Leu) + 0.009 TRNA Asn C10H17O10PR2 + 0.014 TRNA(Pro) + 0.017 TRNA(Gln) + 0.017 TRNA(Arg) + 0.016 TRNA(Ser) + 0.019 TRNA(Thr) + 0.031 TRNA(Val) + 0.006 TRNA(Trp) + 0.005 TRNA(Tyr) + 0.324 capacity pm_translation + 0.324 ADP + 0.0324 capacity pm_folding + macromolecule b3253 (P26646) in the cytosol. production reaction for b3253 (µmol), no gene assigned.
- 2 macromolecule b3253 (P26646) [cytosol] + 12.2285 fwd efficiency PCNO_enzyme [cytosol] + 12.2285 rev efficiency PCNO_enzyme [cytosol] => 0.648 compartment density for c [cytosol] + 0.648 compartment density for cell [cell]. PCNO_enzyme concentration (µmol), encoded by yhdH.
- 0.001 N-Formylmethionyl-tRNA + 0.313 GTP + 0.471 H2O + 0.021 L-Alanyl-tRNA(Ala) + 0.001 L-Cysteinyl-tRNA(Cys) + 0.005 L-Aspartyl-tRNA(Asp) + 0.017 L-Glutamyl-tRNA(Glu) + 0.004 L-Phenylalanyl-tRNA(Phe) + 0.008 Glycyl-tRNA(Gly) + 0.001 L-Histidyl-tRNA(His) + 0.013 L-Isoleucyl-tRNA(Ile) + 0.008 L-Lysine-tRNA (Lys) + 0.006 L-Leucyl-tRNA(Leu) + 0.009 L-Methionyl-tRNA (Met) + 0.003 L-Asparaginyl-tRNA(Asn) + 0.012 L-Prolyl-tRNA(Pro) + 0.008 L-Glutaminyl-tRNA(Gln) + 0.005 L-Arginyl-tRNA(Arg) + 0.013 L-Seryl-tRNA(Ser) + 0.005 L-Threonyl-tRNA(Thr) + 0.015 L-Valyl-tRNA(Val) + 0.002 L-Tyrosyl-tRNA(Tyr) + 0.156 ATP => 0.01 TRNA(Met) + 0.001 L-Methionine + 0.001 Formate + 0.313 GDP + 0.469 Phosphate + 0.626 H+ + 0.021 TRNA(Ala) + 0.001 TRNA(Cys) + 0.005 TRNA(Asp) + 0.017 TRNA (Glu) + 0.004 TRNA(Phe) + 0.008 TRNA(Gly) + 0.001 TRNA(His) + 0.013 TRNA(Ile) + 0.008 TRNA(Lys) + 0.006 TRNA(Leu) + 0.003 TRNA Asn C10H17O10PR2 + 0.012 TRNA(Pro) + 0.008 TRNA(Gln) + 0.005 TRNA(Arg) + 0.013 TRNA(Ser) + 0.005 TRNA(Thr) + 0.015 TRNA(Val) + 0.002 TRNA(Tyr) + 0.156 capacity pm_translation + 0.156 ADP + 0.0156 capacity pm_folding + macromolecule b3255 (P0ABD8) in the cytosol. production reaction for b3255 (µmol), no gene assigned.
- 0.001 N-Formylmethionyl-tRNA + 0.899 GTP + 1.35 H2O + 0.045 L-Alanyl-tRNA(Ala) + 0.008 L-Cysteinyl-tRNA(Cys) + 0.021 L-Aspartyl-tRNA(Asp) + 0.035 L-Glutamyl-tRNA(Glu) + 0.014 L-Phenylalanyl-tRNA(Phe) + 0.043 Glycyl-tRNA(Gly) + 0.012 L-Histidyl-tRNA(His) + 0.043 L-Isoleucyl-tRNA(Ile) + 0.025 L-Lysine-tRNA (Lys) + 0.028 L-Leucyl-tRNA(Leu) + 0.014 L-Methionyl-tRNA (Met) + 0.018 L-Asparaginyl-tRNA(Asn) + 0.021 L-Prolyl-tRNA(Pro) + 0.014 L-Glutaminyl-tRNA(Gln) + 0.029 L-Arginyl-tRNA(Arg) + 0.018 L-Seryl-tRNA(Ser) + 0.015 L-Threonyl-tRNA(Thr) + 0.03 L-Valyl-tRNA(Val) + 0.001 L-Tryptophanyl-tRNA(Trp) + 0.015 L-Tyrosyl-tRNA(Tyr) + 0.002 Magnesium + 0.449 ATP => 0.015 TRNA(Met) + 0.001 L-Methionine + 0.001 Formate + 0.899 GDP + 1.348 Phosphate + 1.798 H+ + 0.045 TRNA(Ala) + 0.008 TRNA(Cys) + 0.021 TRNA(Asp) + 0.035 TRNA (Glu) + 0.014 TRNA(Phe) + 0.043 TRNA(Gly) + 0.012 TRNA(His) + 0.043 TRNA(Ile) + 0.025 TRNA(Lys) + 0.028 TRNA(Leu) + 0.018 TRNA Asn C10H17O10PR2 + 0.021 TRNA(Pro) + 0.014 TRNA(Gln) + 0.029 TRNA(Arg) + 0.018 TRNA(Ser) + 0.015 TRNA(Thr) + 0.03 TRNA(Val) + 0.001 TRNA(Trp) + 0.015 TRNA(Tyr) + 0.449 capacity pm_translation + 0.449 ADP + 0.0449 capacity pm_folding + macromolecule b3256 (P24182) in the cytosol. production reaction for b3256 (µmol), no gene assigned.
- 0.001 N-Formylmethionyl-tRNA [cytosol] + 0.967 GTP [cytosol] + 1.452 H2O [cytosol] + 0.055 L-Alanyl-tRNA(Ala) [cytosol] + 0.002 L-Cysteinyl-tRNA(Cys) [cytosol] + 0.011 L-Aspartyl-tRNA(Asp) [cytosol] + 0.008 L-Glutamyl-tRNA(Glu) [cytosol] + 0.022 L-Phenylalanyl-tRNA(Phe) [cytosol] + 0.044 Glycyl-tRNA(Gly) [cytosol] + 0.005 L-Histidyl-tRNA(His) [cytosol] + 0.038 L-Isoleucyl-tRNA(Ile) [cytosol] + 0.012 L-Lysine-tRNA (Lys) [cytosol] + 0.079 L-Leucyl-tRNA(Leu) [cytosol] + 0.019 L-Methionyl-tRNA (Met) [cytosol] + 0.012 L-Asparaginyl-tRNA(Asn) [cytosol] + 0.021 L-Prolyl-tRNA(Pro) [cytosol] + 0.015 L-Glutaminyl-tRNA(Gln) [cytosol] + 0.017 L-Arginyl-tRNA(Arg) [cytosol] + 0.026 L-Seryl-tRNA(Ser) [cytosol] + 0.029 L-Threonyl-tRNA(Thr) [cytosol] + 0.045 L-Valyl-tRNA(Val) [cytosol] + 0.008 L-Tryptophanyl-tRNA(Trp) [cytosol] + 0.015 L-Tyrosyl-tRNA(Tyr) [cytosol] + 0.483 ATP [cytosol] => 0.02 TRNA(Met) [cytosol] + 0.001 L-Methionine [cytosol] + 0.001 Formate [cytosol] + 0.967 GDP [cytosol] + 1.45 Phosphate [cytosol] + 1.934 H+ [cytosol] + 0.055 TRNA(Ala) [cytosol] + 0.002 TRNA(Cys) [cytosol] + 0.011 TRNA(Asp) [cytosol] + 0.008 TRNA (Glu) [cytosol] + 0.022 TRNA(Phe) [cytosol] + 0.044 TRNA(Gly) [cytosol] + 0.005 TRNA(His) [cytosol] + 0.038 TRNA(Ile) [cytosol] + 0.012 TRNA(Lys) [cytosol] + 0.079 TRNA(Leu) [cytosol] + 0.012 TRNA Asn C10H17O10PR2 [cytosol] + 0.021 TRNA(Pro) [cytosol] + 0.015 TRNA(Gln) [cytosol] + 0.017 TRNA(Arg) [cytosol] + 0.026 TRNA(Ser) [cytosol] + 0.029 TRNA(Thr) [cytosol] + 0.045 TRNA(Val) [cytosol] + 0.008 TRNA(Trp) [cytosol] + 0.015 TRNA(Tyr) [cytosol] + 0.483 capacity pm_translation [cytosol] + 0.483 ADP [cytosol] + 0.0483 capacity pm_folding [cytosol] + macromolecule b3258 (P16256) [inner membrane]. production reaction for b3258 (µmol), no gene assigned.
- macromolecule b3258 (P16256) [inner membrane] + 15.84 fwd efficiency PNTOt4pp_enzyme [cytosol] => 0.483 compartment density for im [inner membrane] + 0.483 compartment density for cell [cell]. PNTOt4pp_enzyme concentration (µmol), encoded by panF.
- 0.001 N-Formylmethionyl-tRNA [cytosol] + 0.771 GTP [cytosol] + 2.698 H2O [cytosol] + 0.044 L-Alanyl-tRNA(Ala) [cytosol] + 0.001 L-Cysteinyl-tRNA(Cys) [cytosol] + 0.02 L-Aspartyl-tRNA(Asp) [cytosol] + 0.022 L-Glutamyl-tRNA(Glu) [cytosol] + 0.008 L-Phenylalanyl-tRNA(Phe) [cytosol] + 0.026 Glycyl-tRNA(Gly) [cytosol] + 0.006 L-Histidyl-tRNA(His) [cytosol] + 0.023 L-Isoleucyl-tRNA(Ile) [cytosol] + 0.021 L-Lysine-tRNA (Lys) [cytosol] + 0.028 L-Leucyl-tRNA(Leu) [cytosol] + 0.004 L-Methionyl-tRNA (Met) [cytosol] + 0.014 L-Asparaginyl-tRNA(Asn) [cytosol] + 0.019 L-Prolyl-tRNA(Pro) [cytosol] + 0.027 L-Glutaminyl-tRNA(Gln) [cytosol] + 0.017 L-Arginyl-tRNA(Arg) [cytosol] + 0.025 L-Seryl-tRNA(Ser) [cytosol] + 0.032 L-Threonyl-tRNA(Thr) [cytosol] + 0.037 L-Valyl-tRNA(Val) [cytosol] + 0.001 L-Tryptophanyl-tRNA(Trp) [cytosol] + 0.01 L-Tyrosyl-tRNA(Tyr) [cytosol] + 1.925 ATP [cytosol] => 0.005 TRNA(Met) [cytosol] + 0.001 L-Methionine [cytosol] + 0.001 Formate [cytosol] + 0.771 GDP [cytosol] + 2.696 Phosphate [cytosol] + 3.082 H+ [cytosol] + 0.044 TRNA(Ala) [cytosol] + 0.001 TRNA(Cys) [cytosol] + 0.02 TRNA(Asp) [cytosol] + 0.022 TRNA (Glu) [cytosol] + 0.008 TRNA(Phe) [cytosol] + 0.026 TRNA(Gly) [cytosol] + 0.006 TRNA(His) [cytosol] + 0.023 TRNA(Ile) [cytosol] + 0.021 TRNA(Lys) [cytosol] + 0.028 TRNA(Leu) [cytosol] + 0.014 TRNA Asn C10H17O10PR2 [cytosol] + 0.019 TRNA(Pro) [cytosol] + 0.027 TRNA(Gln) [cytosol] + 0.017 TRNA(Arg) [cytosol] + 0.025 TRNA(Ser) [cytosol] + 0.032 TRNA(Thr) [cytosol] + 0.037 TRNA(Val) [cytosol] + 0.001 TRNA(Trp) [cytosol] + 0.01 TRNA(Tyr) [cytosol] + 0.385 capacity pm_translation [cytosol] + 1.925 ADP [cytosol] + 0.0385 capacity pm_folding [cytosol] + 0.385 capacity pm_secretion [cytosol] + macromolecule b3265 (P24180) [inner membrane]. production reaction for b3265 (µmol), no gene assigned.
- 0.001 N-Formylmethionyl-tRNA [cytosol] + 2.069 GTP [cytosol] + 3.105 H2O [cytosol] + 0.108 L-Alanyl-tRNA(Ala) [cytosol] + 0.003 L-Cysteinyl-tRNA(Cys) [cytosol] + 0.044 L-Aspartyl-tRNA(Asp) [cytosol] + 0.044 L-Glutamyl-tRNA(Glu) [cytosol] + 0.052 L-Phenylalanyl-tRNA(Phe) [cytosol] + 0.083 Glycyl-tRNA(Gly) [cytosol] + 0.009 L-Histidyl-tRNA(His) [cytosol] + 0.062 L-Isoleucyl-tRNA(Ile) [cytosol] + 0.041 L-Lysine-tRNA (Lys) [cytosol] + 0.114 L-Leucyl-tRNA(Leu) [cytosol] + 0.04 L-Methionyl-tRNA (Met) [cytosol] + 0.046 L-Asparaginyl-tRNA(Asn) [cytosol] + 0.046 L-Prolyl-tRNA(Pro) [cytosol] + 0.053 L-Glutaminyl-tRNA(Gln) [cytosol] + 0.032 L-Arginyl-tRNA(Arg) [cytosol] + 0.064 L-Seryl-tRNA(Ser) [cytosol] + 0.058 L-Threonyl-tRNA(Thr) [cytosol] + 0.101 L-Valyl-tRNA(Val) [cytosol] + 0.007 L-Tryptophanyl-tRNA(Trp) [cytosol] + 0.027 L-Tyrosyl-tRNA(Tyr) [cytosol] + 1.034 ATP [cytosol] => 0.041 TRNA(Met) [cytosol] + 0.001 L-Methionine [cytosol] + 0.001 Formate [cytosol] + 2.069 GDP [cytosol] + 3.103 Phosphate [cytosol] + 4.138 H+ [cytosol] + 0.108 TRNA(Ala) [cytosol] + 0.003 TRNA(Cys) [cytosol] + 0.044 TRNA(Asp) [cytosol] + 0.044 TRNA (Glu) [cytosol] + 0.052 TRNA(Phe) [cytosol] + 0.083 TRNA(Gly) [cytosol] + 0.009 TRNA(His) [cytosol] + 0.062 TRNA(Ile) [cytosol] + 0.041 TRNA(Lys) [cytosol] + 0.114 TRNA(Leu) [cytosol] + 0.046 TRNA Asn C10H17O10PR2 [cytosol] + 0.046 TRNA(Pro) [cytosol] + 0.053 TRNA(Gln) [cytosol] + 0.032 TRNA(Arg) [cytosol] + 0.064 TRNA(Ser) [cytosol] + 0.058 TRNA(Thr) [cytosol] + 0.101 TRNA(Val) [cytosol] + 0.007 TRNA(Trp) [cytosol] + 0.027 TRNA(Tyr) [cytosol] + 1.034 capacity pm_translation [cytosol] + 1.034 ADP [cytosol] + 0.1034 capacity pm_folding [cytosol] + macromolecule b3266 (P24181) [inner membrane]. production reaction for b3266 (µmol), no gene assigned.
- 0.001 N-Formylmethionyl-tRNA + 0.545 GTP + 0.819 H2O + 0.03 L-Alanyl-tRNA(Ala) + 0.003 L-Cysteinyl-tRNA(Cys) + 0.013 L-Aspartyl-tRNA(Asp) + 0.017 L-Glutamyl-tRNA(Glu) + 0.014 L-Phenylalanyl-tRNA(Phe) + 0.025 Glycyl-tRNA(Gly) + 0.008 L-Histidyl-tRNA(His) + 0.018 L-Isoleucyl-tRNA(Ile) + 0.008 L-Lysine-tRNA (Lys) + 0.035 L-Leucyl-tRNA(Leu) + 0.005 L-Methionyl-tRNA (Met) + 0.011 L-Asparaginyl-tRNA(Asn) + 0.013 L-Prolyl-tRNA(Pro) + 0.01 L-Glutaminyl-tRNA(Gln) + 0.013 L-Arginyl-tRNA(Arg) + 0.017 L-Seryl-tRNA(Ser) + 0.012 L-Threonyl-tRNA(Thr) + 0.013 L-Valyl-tRNA(Val) + 0.002 L-Tryptophanyl-tRNA(Trp) + 0.005 L-Tyrosyl-tRNA(Tyr) + 0.272 ATP => 0.006 TRNA(Met) + 0.001 L-Methionine + 0.001 Formate + 0.545 GDP + 0.817 Phosphate + 1.09 H+ + 0.03 TRNA(Ala) + 0.003 TRNA(Cys) + 0.013 TRNA(Asp) + 0.017 TRNA (Glu) + 0.014 TRNA(Phe) + 0.025 TRNA(Gly) + 0.008 TRNA(His) + 0.018 TRNA(Ile) + 0.008 TRNA(Lys) + 0.035 TRNA(Leu) + 0.011 TRNA Asn C10H17O10PR2 + 0.013 TRNA(Pro) + 0.01 TRNA(Gln) + 0.013 TRNA(Arg) + 0.017 TRNA(Ser) + 0.012 TRNA(Thr) + 0.013 TRNA(Val) + 0.002 TRNA(Trp) + 0.005 TRNA(Tyr) + 0.272 capacity pm_translation + 0.272 ADP + 0.0272 capacity pm_folding + macromolecule b3281 (P15770) in the cytosol. production reaction for b3281 (µmol), no gene assigned.
- macromolecule b3281 (P15770) [cytosol] + 469.5 fwd efficiency SHK3Dr_iso2_enzyme [cytosol] + 323.6 rev efficiency SHK3Dr_iso2_enzyme [cytosol] => 0.272 compartment density for c [cytosol] + 0.272 compartment density for cell [cell]. SHK3Dr_iso2_enzyme concentration (µmol), encoded by aroE.
- 0.001 N-Formylmethionyl-tRNA + 0.631 GTP + 0.948 H2O + 0.032 L-Alanyl-tRNA(Ala) + 0.003 L-Cysteinyl-tRNA(Cys) + 0.016 L-Aspartyl-tRNA(Asp) + 0.019 L-Glutamyl-tRNA(Glu) + 0.006 L-Phenylalanyl-tRNA(Phe) + 0.025 Glycyl-tRNA(Gly) + 0.003 L-Histidyl-tRNA(His) + 0.015 L-Isoleucyl-tRNA(Ile) + 0.016 L-Lysine-tRNA (Lys) + 0.039 L-Leucyl-tRNA(Leu) + 0.009 L-Methionyl-tRNA (Met) + 0.009 L-Asparaginyl-tRNA(Asn) + 0.021 L-Prolyl-tRNA(Pro) + 0.017 L-Glutaminyl-tRNA(Gln) + 0.015 L-Arginyl-tRNA(Arg) + 0.018 L-Seryl-tRNA(Ser) + 0.017 L-Threonyl-tRNA(Thr) + 0.024 L-Valyl-tRNA(Val) + 0.007 L-Tryptophanyl-tRNA(Trp) + 0.004 L-Tyrosyl-tRNA(Tyr) + 0.315 ATP => 0.01 TRNA(Met) + 0.001 L-Methionine + 0.001 Formate + 0.631 GDP + 0.946 Phosphate + 1.262 H+ + 0.032 TRNA(Ala) + 0.003 TRNA(Cys) + 0.016 TRNA(Asp) + 0.019 TRNA (Glu) + 0.006 TRNA(Phe) + 0.025 TRNA(Gly) + 0.003 TRNA(His) + 0.015 TRNA(Ile) + 0.016 TRNA(Lys) + 0.039 TRNA(Leu) + 0.009 TRNA Asn C10H17O10PR2 + 0.021 TRNA(Pro) + 0.017 TRNA(Gln) + 0.015 TRNA(Arg) + 0.018 TRNA(Ser) + 0.017 TRNA(Thr) + 0.024 TRNA(Val) + 0.007 TRNA(Trp) + 0.004 TRNA(Tyr) + 0.315 capacity pm_translation + 0.315 ADP + 0.0315 capacity pm_folding + macromolecule b3288 (P23882) in the cytosol. production reaction for b3288 (µmol), no gene assigned.
- 0.001 N-Formylmethionyl-tRNA [cytosol] + 0.917 GTP [cytosol] + 1.377 H2O [cytosol] + 0.046 L-Alanyl-tRNA(Ala) [cytosol] + 0.001 L-Cysteinyl-tRNA(Cys) [cytosol] + 0.034 L-Aspartyl-tRNA(Asp) [cytosol] + 0.027 L-Glutamyl-tRNA(Glu) [cytosol] + 0.015 L-Phenylalanyl-tRNA(Phe) [cytosol] + 0.032 Glycyl-tRNA(Gly) [cytosol] + 0.012 L-Histidyl-tRNA(His) [cytosol] + 0.04 L-Isoleucyl-tRNA(Ile) [cytosol] + 0.017 L-Lysine-tRNA (Lys) [cytosol] + 0.039 L-Leucyl-tRNA(Leu) [cytosol] + 0.013 L-Methionyl-tRNA (Met) [cytosol] + 0.018 L-Asparaginyl-tRNA(Asn) [cytosol] + 0.016 L-Prolyl-tRNA(Pro) [cytosol] + 0.02 L-Glutaminyl-tRNA(Gln) [cytosol] + 0.033 L-Arginyl-tRNA(Arg) [cytosol] + 0.023 L-Seryl-tRNA(Ser) [cytosol] + 0.017 L-Threonyl-tRNA(Thr) [cytosol] + 0.046 L-Valyl-tRNA(Val) [cytosol] + 0.009 L-Tyrosyl-tRNA(Tyr) [cytosol] + 0.458 ATP [cytosol] => 0.014 TRNA(Met) [cytosol] + 0.001 L-Methionine [cytosol] + 0.001 Formate [cytosol] + 0.917 GDP [cytosol] + 1.375 Phosphate [cytosol] + 1.834 H+ [cytosol] + 0.046 TRNA(Ala) [cytosol] + 0.001 TRNA(Cys) [cytosol] + 0.034 TRNA(Asp) [cytosol] + 0.027 TRNA (Glu) [cytosol] + 0.015 TRNA(Phe) [cytosol] + 0.032 TRNA(Gly) [cytosol] + 0.012 TRNA(His) [cytosol] + 0.04 TRNA(Ile) [cytosol] + 0.017 TRNA(Lys) [cytosol] + 0.039 TRNA(Leu) [cytosol] + 0.018 TRNA Asn C10H17O10PR2 [cytosol] + 0.016 TRNA(Pro) [cytosol] + 0.02 TRNA(Gln) [cytosol] + 0.033 TRNA(Arg) [cytosol] + 0.023 TRNA(Ser) [cytosol] + 0.017 TRNA(Thr) [cytosol] + 0.046 TRNA(Val) [cytosol] + 0.009 TRNA(Tyr) [cytosol] + 0.458 capacity pm_translation [cytosol] + 0.458 ADP [cytosol] + 0.0458 capacity pm_folding [cytosol] + macromolecule b3290 (P0AGI8) [inner membrane]. production reaction for b3290 (µmol), no gene assigned.
- 0.001 N-Formylmethionyl-tRNA [cytosol] + 0.273 GTP [cytosol] + 0.411 H2O [cytosol] + 0.015 L-Alanyl-tRNA(Ala) [cytosol] + 0.007 L-Aspartyl-tRNA(Asp) [cytosol] + 0.008 L-Glutamyl-tRNA(Glu) [cytosol] + 0.01 L-Phenylalanyl-tRNA(Phe) [cytosol] + 0.009 Glycyl-tRNA(Gly) [cytosol] + 0.001 L-Histidyl-tRNA(His) [cytosol] + 0.016 L-Isoleucyl-tRNA(Ile) [cytosol] + 0.009 L-Lysine-tRNA (Lys) [cytosol] + 0.013 L-Leucyl-tRNA(Leu) [cytosol] + 0.005 L-Methionyl-tRNA (Met) [cytosol] + 0.006 L-Asparaginyl-tRNA(Asn) [cytosol] + 0.006 L-Prolyl-tRNA(Pro) [cytosol] + 0.004 L-Glutaminyl-tRNA(Gln) [cytosol] + 0.006 L-Arginyl-tRNA(Arg) [cytosol] + 0.004 L-Seryl-tRNA(Ser) [cytosol] + 0.003 L-Threonyl-tRNA(Thr) [cytosol] + 0.013 L-Valyl-tRNA(Val) [cytosol] + 0.001 L-Tyrosyl-tRNA(Tyr) [cytosol] + 0.136 ATP [cytosol] => 0.006 TRNA(Met) [cytosol] + 0.001 L-Methionine [cytosol] + 0.001 Formate [cytosol] + 0.273 GDP [cytosol] + 0.409 Phosphate [cytosol] + 0.546 H+ [cytosol] + 0.015 TRNA(Ala) [cytosol] + 0.007 TRNA(Asp) [cytosol] + 0.008 TRNA (Glu) [cytosol] + 0.01 TRNA(Phe) [cytosol] + 0.009 TRNA(Gly) [cytosol] + 0.001 TRNA(His) [cytosol] + 0.016 TRNA(Ile) [cytosol] + 0.009 TRNA(Lys) [cytosol] + 0.013 TRNA(Leu) [cytosol] + 0.006 TRNA Asn C10H17O10PR2 [cytosol] + 0.006 TRNA(Pro) [cytosol] + 0.004 TRNA(Gln) [cytosol] + 0.006 TRNA(Arg) [cytosol] + 0.004 TRNA(Ser) [cytosol] + 0.003 TRNA(Thr) [cytosol] + 0.013 TRNA(Val) [cytosol] + 0.001 TRNA(Tyr) [cytosol] + 0.136 capacity pm_translation [cytosol] + 0.136 ADP [cytosol] + 0.0136 capacity pm_folding [cytosol] + macromolecule b3291 (P0A742) [inner membrane]. production reaction for b3291 (µmol), no gene assigned.
- 5 macromolecule b3291 (P0A742) [inner membrane] + 15.84 fwd efficiency CUt2pp_iso6_enzyme [cytosol] => 0.68 compartment density for im [inner membrane] + 0.68 compartment density for cell [cell]. CUt2pp_iso6_enzyme concentration (µmol), encoded by mscL.
- 0.001 N-Formylmethionyl-tRNA + 0.255 GTP + 0.384 H2O + 0.017 L-Alanyl-tRNA(Ala) + 0.001 L-Cysteinyl-tRNA(Cys) + 0.004 L-Aspartyl-tRNA(Asp) + 0.009 L-Glutamyl-tRNA(Glu) + 0.005 L-Phenylalanyl-tRNA(Phe) + 0.007 Glycyl-tRNA(Gly) + 0.003 L-Histidyl-tRNA(His) + 0.006 L-Isoleucyl-tRNA(Ile) + 0.008 L-Lysine-tRNA (Lys) + 0.011 L-Leucyl-tRNA(Leu) + 0.004 L-Methionyl-tRNA (Met) + 0.007 L-Asparaginyl-tRNA(Asn) + 0.004 L-Prolyl-tRNA(Pro) + 0.002 L-Glutaminyl-tRNA(Gln) + 0.018 L-Arginyl-tRNA(Arg) + 0.007 L-Seryl-tRNA(Ser) + 0.006 L-Threonyl-tRNA(Thr) + 0.006 L-Valyl-tRNA(Val) + 0.002 L-Tyrosyl-tRNA(Tyr) + 0.127 ATP => 0.005 TRNA(Met) + 0.001 L-Methionine + 0.001 Formate + 0.255 GDP + 0.382 Phosphate + 0.51 H+ + 0.017 TRNA(Ala) + 0.001 TRNA(Cys) + 0.004 TRNA(Asp) + 0.009 TRNA (Glu) + 0.005 TRNA(Phe) + 0.007 TRNA(Gly) + 0.003 TRNA(His) + 0.006 TRNA(Ile) + 0.008 TRNA(Lys) + 0.011 TRNA(Leu) + 0.007 TRNA Asn C10H17O10PR2 + 0.004 TRNA(Pro) + 0.002 TRNA(Gln) + 0.018 TRNA(Arg) + 0.007 TRNA(Ser) + 0.006 TRNA(Thr) + 0.006 TRNA(Val) + 0.002 TRNA(Tyr) + 0.127 capacity pm_translation + 0.127 ADP + 0.0127 capacity pm_folding + macromolecule b3294 (P0AG44) in the cytosol. production reaction for b3294 (µmol), no gene assigned.
- 0.001 N-Formylmethionyl-tRNA + 0.659 GTP + 0.99 H2O + 0.023 L-Alanyl-tRNA(Ala) + 0.004 L-Cysteinyl-tRNA(Cys) + 0.021 L-Aspartyl-tRNA(Asp) + 0.036 L-Glutamyl-tRNA(Glu) + 0.004 L-Phenylalanyl-tRNA(Phe) + 0.02 Glycyl-tRNA(Gly) + 0.008 L-Histidyl-tRNA(His) + 0.024 L-Isoleucyl-tRNA(Ile) + 0.016 L-Lysine-tRNA (Lys) + 0.038 L-Leucyl-tRNA(Leu) + 0.005 L-Methionyl-tRNA (Met) + 0.009 L-Asparaginyl-tRNA(Asn) + 0.016 L-Prolyl-tRNA(Pro) + 0.01 L-Glutaminyl-tRNA(Gln) + 0.023 L-Arginyl-tRNA(Arg) + 0.017 L-Seryl-tRNA(Ser) + 0.019 L-Threonyl-tRNA(Thr) + 0.03 L-Valyl-tRNA(Val) + 0.001 L-Tryptophanyl-tRNA(Trp) + 0.005 L-Tyrosyl-tRNA(Tyr) + 0.329 ATP => 0.006 TRNA(Met) + 0.001 L-Methionine + 0.001 Formate + 0.659 GDP + 0.988 Phosphate + 1.318 H+ + 0.023 TRNA(Ala) + 0.004 TRNA(Cys) + 0.021 TRNA(Asp) + 0.036 TRNA (Glu) + 0.004 TRNA(Phe) + 0.02 TRNA(Gly) + 0.008 TRNA(His) + 0.024 TRNA(Ile) + 0.016 TRNA(Lys) + 0.038 TRNA(Leu) + 0.009 TRNA Asn C10H17O10PR2 + 0.016 TRNA(Pro) + 0.01 TRNA(Gln) + 0.023 TRNA(Arg) + 0.017 TRNA(Ser) + 0.019 TRNA(Thr) + 0.03 TRNA(Val) + 0.001 TRNA(Trp) + 0.005 TRNA(Tyr) + 0.329 capacity pm_translation + 0.329 ADP + 0.0329 capacity pm_folding + macromolecule b3295 (P0A7Z4) in the cytosol. production reaction for b3295 (µmol), no gene assigned.
- 0.001 N-Formylmethionyl-tRNA + 0.413 GTP + 0.621 H2O + 0.018 L-Alanyl-tRNA(Ala) + 0.001 L-Cysteinyl-tRNA(Cys) + 0.008 L-Aspartyl-tRNA(Asp) + 0.017 L-Glutamyl-tRNA(Glu) + 0.004 L-Phenylalanyl-tRNA(Phe) + 0.015 Glycyl-tRNA(Gly) + 0.003 L-Histidyl-tRNA(His) + 0.008 L-Isoleucyl-tRNA(Ile) + 0.02 L-Lysine-tRNA (Lys) + 0.021 L-Leucyl-tRNA(Leu) + 0.004 L-Methionyl-tRNA (Met) + 0.008 L-Asparaginyl-tRNA(Asn) + 0.006 L-Prolyl-tRNA(Pro) + 0.009 L-Glutaminyl-tRNA(Gln) + 0.022 L-Arginyl-tRNA(Arg) + 0.011 L-Seryl-tRNA(Ser) + 0.006 L-Threonyl-tRNA(Thr) + 0.016 L-Valyl-tRNA(Val) + 0.001 L-Tryptophanyl-tRNA(Trp) + 0.008 L-Tyrosyl-tRNA(Tyr) + 0.206 ATP => 0.005 TRNA(Met) + 0.001 L-Methionine + 0.001 Formate + 0.413 GDP + 0.619 Phosphate + 0.826 H+ + 0.018 TRNA(Ala) + 0.001 TRNA(Cys) + 0.008 TRNA(Asp) + 0.017 TRNA (Glu) + 0.004 TRNA(Phe) + 0.015 TRNA(Gly) + 0.003 TRNA(His) + 0.008 TRNA(Ile) + 0.02 TRNA(Lys) + 0.021 TRNA(Leu) + 0.008 TRNA Asn C10H17O10PR2 + 0.006 TRNA(Pro) + 0.009 TRNA(Gln) + 0.022 TRNA(Arg) + 0.011 TRNA(Ser) + 0.006 TRNA(Thr) + 0.016 TRNA(Val) + 0.001 TRNA(Trp) + 0.008 TRNA(Tyr) + 0.206 capacity pm_translation + 0.206 ADP + 0.0206 capacity pm_folding + macromolecule b3296 (P0A7V8) in the cytosol. production reaction for b3296 (µmol), no gene assigned.
- 0.001 N-Formylmethionyl-tRNA + 0.259 GTP + 0.39 H2O + 0.017 L-Alanyl-tRNA(Ala) + 0.002 L-Cysteinyl-tRNA(Cys) + 0.004 L-Aspartyl-tRNA(Asp) + 0.004 L-Glutamyl-tRNA(Glu) + 0.004 L-Phenylalanyl-tRNA(Phe) + 0.013 Glycyl-tRNA(Gly) + 0.003 L-Histidyl-tRNA(His) + 0.009 L-Isoleucyl-tRNA(Ile) + 0.009 L-Lysine-tRNA (Lys) + 0.003 L-Leucyl-tRNA(Leu) + 0.002 L-Methionyl-tRNA (Met) + 0.007 L-Asparaginyl-tRNA(Asn) + 0.008 L-Prolyl-tRNA(Pro) + 0.003 L-Glutaminyl-tRNA(Gln) + 0.014 L-Arginyl-tRNA(Arg) + 0.006 L-Seryl-tRNA(Ser) + 0.009 L-Threonyl-tRNA(Thr) + 0.01 L-Valyl-tRNA(Val) + 0.001 L-Tryptophanyl-tRNA(Trp) + 0.001 L-Tyrosyl-tRNA(Tyr) + 0.129 ATP => 0.003 TRNA(Met) + 0.001 L-Methionine + 0.001 Formate + 0.259 GDP + 0.388 Phosphate + 0.518 H+ + 0.017 TRNA(Ala) + 0.002 TRNA(Cys) + 0.004 TRNA(Asp) + 0.004 TRNA (Glu) + 0.004 TRNA(Phe) + 0.013 TRNA(Gly) + 0.003 TRNA(His) + 0.009 TRNA(Ile) + 0.009 TRNA(Lys) + 0.003 TRNA(Leu) + 0.007 TRNA Asn C10H17O10PR2 + 0.008 TRNA(Pro) + 0.003 TRNA(Gln) + 0.014 TRNA(Arg) + 0.006 TRNA(Ser) + 0.009 TRNA(Thr) + 0.01 TRNA(Val) + 0.001 TRNA(Trp) + 0.001 TRNA(Tyr) + 0.129 capacity pm_translation + 0.129 ADP + 0.0129 capacity pm_folding + macromolecule b3297 (P0A7R9) in the cytosol. production reaction for b3297 (µmol), no gene assigned.
- 0.001 N-Formylmethionyl-tRNA + 0.237 GTP + 0.357 H2O + 0.011 L-Alanyl-tRNA(Ala) + 0.001 L-Cysteinyl-tRNA(Cys) + 0.006 L-Aspartyl-tRNA(Asp) + 0.006 L-Glutamyl-tRNA(Glu) + 0.001 L-Phenylalanyl-tRNA(Phe) + 0.011 Glycyl-tRNA(Gly) + 0.003 L-Histidyl-tRNA(His) + 0.012 L-Isoleucyl-tRNA(Ile) + 0.011 L-Lysine-tRNA (Lys) + 0.009 L-Leucyl-tRNA(Leu) + 0.003 L-Methionyl-tRNA (Met) + 0.002 L-Asparaginyl-tRNA(Asn) + 0.004 L-Prolyl-tRNA(Pro) + 0.002 L-Glutaminyl-tRNA(Gln) + 0.015 L-Arginyl-tRNA(Arg) + 0.006 L-Seryl-tRNA(Ser) + 0.006 L-Threonyl-tRNA(Thr) + 0.007 L-Valyl-tRNA(Val) + 0.002 L-Tyrosyl-tRNA(Tyr) + 0.118 ATP => 0.004 TRNA(Met) + 0.001 L-Methionine + 0.001 Formate + 0.237 GDP + 0.355 Phosphate + 0.474 H+ + 0.011 TRNA(Ala) + 0.001 TRNA(Cys) + 0.006 TRNA(Asp) + 0.006 TRNA (Glu) + 0.001 TRNA(Phe) + 0.011 TRNA(Gly) + 0.003 TRNA(His) + 0.012 TRNA(Ile) + 0.011 TRNA(Lys) + 0.009 TRNA(Leu) + 0.002 TRNA Asn C10H17O10PR2 + 0.004 TRNA(Pro) + 0.002 TRNA(Gln) + 0.015 TRNA(Arg) + 0.006 TRNA(Ser) + 0.006 TRNA(Thr) + 0.007 TRNA(Val) + 0.002 TRNA(Tyr) + 0.118 capacity pm_translation + 0.118 ADP + 0.0118 capacity pm_folding + macromolecule b3298 (P0A7S9) in the cytosol. production reaction for b3298 (µmol), no gene assigned.
- 0.001 N-Formylmethionyl-tRNA + 0.077 GTP + 0.117 H2O + 0.002 L-Alanyl-tRNA(Ala) + 0.003 L-Cysteinyl-tRNA(Cys) + 0.001 L-Aspartyl-tRNA(Asp) + 0.001 L-Glutamyl-tRNA(Glu) + 0.002 Glycyl-tRNA(Gly) + 0.001 L-Histidyl-tRNA(His) + 0.003 L-Isoleucyl-tRNA(Ile) + 0.007 L-Lysine-tRNA (Lys) + 0.001 L-Leucyl-tRNA(Leu) + 0.001 L-Methionyl-tRNA (Met) + 0.001 L-Asparaginyl-tRNA(Asn) + 0.001 L-Prolyl-tRNA(Pro) + 0.002 L-Glutaminyl-tRNA(Gln) + 0.005 L-Arginyl-tRNA(Arg) + 0.002 L-Seryl-tRNA(Ser) + 0.005 L-Valyl-tRNA(Val) + 0.038 ATP => 0.002 TRNA(Met) + 0.001 L-Methionine + 0.001 Formate + 0.077 GDP + 0.115 Phosphate + 0.154 H+ + 0.002 TRNA(Ala) + 0.003 TRNA(Cys) + 0.001 TRNA(Asp) + 0.001 TRNA (Glu) + 0.002 TRNA(Gly) + 0.001 TRNA(His) + 0.003 TRNA(Ile) + 0.007 TRNA(Lys) + 0.001 TRNA(Leu) + 0.001 TRNA Asn C10H17O10PR2 + 0.001 TRNA(Pro) + 0.002 TRNA(Gln) + 0.005 TRNA(Arg) + 0.002 TRNA(Ser) + 0.005 TRNA(Val) + 0.038 capacity pm_translation + 0.038 ADP + 0.0038 capacity pm_folding + macromolecule b3299 (P0A7Q6) in the cytosol. production reaction for b3299 (µmol), no gene assigned.
- 0.001 N-Formylmethionyl-tRNA [cytosol] + 0.887 GTP [cytosol] + 1.332 H2O [cytosol] + 0.041 L-Alanyl-tRNA(Ala) [cytosol] + 0.002 L-Cysteinyl-tRNA(Cys) [cytosol] + 0.007 L-Aspartyl-tRNA(Asp) [cytosol] + 0.014 L-Glutamyl-tRNA(Glu) [cytosol] + 0.032 L-Phenylalanyl-tRNA(Phe) [cytosol] + 0.043 Glycyl-tRNA(Gly) [cytosol] + 0.004 L-Histidyl-tRNA(His) [cytosol] + 0.045 L-Isoleucyl-tRNA(Ile) [cytosol] + 0.017 L-Lysine-tRNA (Lys) [cytosol] + 0.048 L-Leucyl-tRNA(Leu) [cytosol] + 0.016 L-Methionyl-tRNA (Met) [cytosol] + 0.01 L-Asparaginyl-tRNA(Asn) [cytosol] + 0.02 L-Prolyl-tRNA(Pro) [cytosol] + 0.021 L-Glutaminyl-tRNA(Gln) [cytosol] + 0.021 L-Arginyl-tRNA(Arg) [cytosol] + 0.023 L-Seryl-tRNA(Ser) [cytosol] + 0.025 L-Threonyl-tRNA(Thr) [cytosol] + 0.035 L-Valyl-tRNA(Val) [cytosol] + 0.004 L-Tryptophanyl-tRNA(Trp) [cytosol] + 0.015 L-Tyrosyl-tRNA(Tyr) [cytosol] + 0.443 ATP [cytosol] => 0.017 TRNA(Met) [cytosol] + 0.001 L-Methionine [cytosol] + 0.001 Formate [cytosol] + 0.887 GDP [cytosol] + 1.33 Phosphate [cytosol] + 1.774 H+ [cytosol] + 0.041 TRNA(Ala) [cytosol] + 0.002 TRNA(Cys) [cytosol] + 0.007 TRNA(Asp) [cytosol] + 0.014 TRNA (Glu) [cytosol] + 0.032 TRNA(Phe) [cytosol] + 0.043 TRNA(Gly) [cytosol] + 0.004 TRNA(His) [cytosol] + 0.045 TRNA(Ile) [cytosol] + 0.017 TRNA(Lys) [cytosol] + 0.048 TRNA(Leu) [cytosol] + 0.01 TRNA Asn C10H17O10PR2 [cytosol] + 0.02 TRNA(Pro) [cytosol] + 0.021 TRNA(Gln) [cytosol] + 0.021 TRNA(Arg) [cytosol] + 0.023 TRNA(Ser) [cytosol] + 0.025 TRNA(Thr) [cytosol] + 0.035 TRNA(Val) [cytosol] + 0.004 TRNA(Trp) [cytosol] + 0.015 TRNA(Tyr) [cytosol] + 0.443 capacity pm_translation [cytosol] + 0.443 ADP [cytosol] + 0.0443 capacity pm_folding [cytosol] + macromolecule b3300 (P0AGA2) [inner membrane]. production reaction for b3300 (µmol), no gene assigned.
- 0.001 N-Formylmethionyl-tRNA + 0.289 GTP + 0.435 H2O + 0.015 L-Alanyl-tRNA(Ala) + 0.002 L-Aspartyl-tRNA(Asp) + 0.009 L-Glutamyl-tRNA(Glu) + 0.004 L-Phenylalanyl-tRNA(Phe) + 0.026 Glycyl-tRNA(Gly) + 0.001 L-Histidyl-tRNA(His) + 0.01 L-Isoleucyl-tRNA(Ile) + 0.013 L-Lysine-tRNA (Lys) + 0.012 L-Leucyl-tRNA(Leu) + 0.002 L-Methionyl-tRNA (Met) + 0.003 L-Asparaginyl-tRNA(Asn) + 0.004 L-Prolyl-tRNA(Pro) + 0.003 L-Glutaminyl-tRNA(Gln) + 0.014 L-Arginyl-tRNA(Arg) + 0.007 L-Seryl-tRNA(Ser) + 0.009 L-Threonyl-tRNA(Thr) + 0.009 L-Valyl-tRNA(Val) + 0.001 L-Tyrosyl-tRNA(Tyr) + 0.144 ATP => 0.003 TRNA(Met) + 0.001 L-Methionine + 0.001 Formate + 0.289 GDP + 0.433 Phosphate + 0.578 H+ + 0.015 TRNA(Ala) + 0.002 TRNA(Asp) + 0.009 TRNA (Glu) + 0.004 TRNA(Phe) + 0.026 TRNA(Gly) + 0.001 TRNA(His) + 0.01 TRNA(Ile) + 0.013 TRNA(Lys) + 0.012 TRNA(Leu) + 0.003 TRNA Asn C10H17O10PR2 + 0.004 TRNA(Pro) + 0.003 TRNA(Gln) + 0.014 TRNA(Arg) + 0.007 TRNA(Ser) + 0.009 TRNA(Thr) + 0.009 TRNA(Val) + 0.001 TRNA(Tyr) + 0.144 capacity pm_translation + 0.144 ADP + 0.0144 capacity pm_folding + macromolecule b3301 (P02413) in the cytosol. production reaction for b3301 (µmol), no gene assigned.
- 0.001 N-Formylmethionyl-tRNA + 0.119 GTP + 0.18 H2O + 0.005 L-Alanyl-tRNA(Ala) + 0.001 L-Aspartyl-tRNA(Asp) + 0.004 L-Glutamyl-tRNA(Glu) + 0.001 L-Phenylalanyl-tRNA(Phe) + 0.005 Glycyl-tRNA(Gly) + 0.002 L-Histidyl-tRNA(His) + 0.006 L-Isoleucyl-tRNA(Ile) + 0.005 L-Lysine-tRNA (Lys) + 0.005 L-Leucyl-tRNA(Leu) + 0.003 L-Methionyl-tRNA (Met) + 0.001 L-Asparaginyl-tRNA(Asn) + 0.002 L-Prolyl-tRNA(Pro) + 0.001 L-Glutaminyl-tRNA(Gln) + 0.006 L-Arginyl-tRNA(Arg) + 0.002 L-Seryl-tRNA(Ser) + 0.006 L-Threonyl-tRNA(Thr) + 0.004 L-Valyl-tRNA(Val) + 0.059 ATP => 0.004 TRNA(Met) + 0.001 L-Methionine + 0.001 Formate + 0.119 GDP + 0.178 Phosphate + 0.238 H+ + 0.005 TRNA(Ala) + 0.001 TRNA(Asp) + 0.004 TRNA (Glu) + 0.001 TRNA(Phe) + 0.005 TRNA(Gly) + 0.002 TRNA(His) + 0.006 TRNA(Ile) + 0.005 TRNA(Lys) + 0.005 TRNA(Leu) + 0.001 TRNA Asn C10H17O10PR2 + 0.002 TRNA(Pro) + 0.001 TRNA(Gln) + 0.006 TRNA(Arg) + 0.002 TRNA(Ser) + 0.006 TRNA(Thr) + 0.004 TRNA(Val) + 0.059 capacity pm_translation + 0.059 ADP + 0.0059 capacity pm_folding + macromolecule b3302 (P0AG51) in the cytosol. production reaction for b3302 (µmol), no gene assigned.
- 0.001 N-Formylmethionyl-tRNA + 0.335 GTP + 0.504 H2O + 0.02 L-Alanyl-tRNA(Ala) + 0.002 L-Aspartyl-tRNA(Asp) + 0.011 L-Glutamyl-tRNA(Glu) + 0.004 L-Phenylalanyl-tRNA(Phe) + 0.021 Glycyl-tRNA(Gly) + 0.004 L-Histidyl-tRNA(His) + 0.01 L-Isoleucyl-tRNA(Ile) + 0.012 L-Lysine-tRNA (Lys) + 0.009 L-Leucyl-tRNA(Leu) + 0.007 L-Methionyl-tRNA (Met) + 0.011 L-Asparaginyl-tRNA(Asn) + 0.005 L-Prolyl-tRNA(Pro) + 0.005 L-Glutaminyl-tRNA(Gln) + 0.01 L-Arginyl-tRNA(Arg) + 0.007 L-Seryl-tRNA(Ser) + 0.008 L-Threonyl-tRNA(Thr) + 0.019 L-Valyl-tRNA(Val) + 0.002 L-Tyrosyl-tRNA(Tyr) + 0.167 ATP => 0.008 TRNA(Met) + 0.001 L-Methionine + 0.001 Formate + 0.335 GDP + 0.502 Phosphate + 0.67 H+ + 0.02 TRNA(Ala) + 0.002 TRNA(Asp) + 0.011 TRNA (Glu) + 0.004 TRNA(Phe) + 0.021 TRNA(Gly) + 0.004 TRNA(His) + 0.01 TRNA(Ile) + 0.012 TRNA(Lys) + 0.009 TRNA(Leu) + 0.011 TRNA Asn C10H17O10PR2 + 0.005 TRNA(Pro) + 0.005 TRNA(Gln) + 0.01 TRNA(Arg) + 0.007 TRNA(Ser) + 0.008 TRNA(Thr) + 0.019 TRNA(Val) + 0.002 TRNA(Tyr) + 0.167 capacity pm_translation + 0.167 ADP + 0.0167 capacity pm_folding + macromolecule b3303 (P0A7W1) in the cytosol. production reaction for b3303 (µmol), no gene assigned.
- 0.001 N-Formylmethionyl-tRNA + 0.235 GTP + 0.354 H2O + 0.022 L-Alanyl-tRNA(Ala) + 0.005 L-Aspartyl-tRNA(Asp) + 0.007 L-Glutamyl-tRNA(Glu) + 0.003 L-Phenylalanyl-tRNA(Phe) + 0.008 Glycyl-tRNA(Gly) + 0.003 L-Histidyl-tRNA(His) + 0.005 L-Isoleucyl-tRNA(Ile) + 0.009 L-Lysine-tRNA (Lys) + 0.008 L-Leucyl-tRNA(Leu) + 0.001 L-Methionyl-tRNA (Met) + 0.002 L-Asparaginyl-tRNA(Asn) + 0.002 L-Prolyl-tRNA(Pro) + 0.006 L-Glutaminyl-tRNA(Gln) + 0.013 L-Arginyl-tRNA(Arg) + 0.005 L-Seryl-tRNA(Ser) + 0.005 L-Threonyl-tRNA(Thr) + 0.01 L-Valyl-tRNA(Val) + 0.003 L-Tyrosyl-tRNA(Tyr) + 0.117 ATP => 0.002 TRNA(Met) + 0.001 L-Methionine + 0.001 Formate + 0.235 GDP + 0.352 Phosphate + 0.47 H+ + 0.022 TRNA(Ala) + 0.005 TRNA(Asp) + 0.007 TRNA (Glu) + 0.003 TRNA(Phe) + 0.008 TRNA(Gly) + 0.003 TRNA(His) + 0.005 TRNA(Ile) + 0.009 TRNA(Lys) + 0.008 TRNA(Leu) + 0.002 TRNA Asn C10H17O10PR2 + 0.002 TRNA(Pro) + 0.006 TRNA(Gln) + 0.013 TRNA(Arg) + 0.005 TRNA(Ser) + 0.005 TRNA(Thr) + 0.01 TRNA(Val) + 0.003 TRNA(Tyr) + 0.117 capacity pm_translation + 0.117 ADP + 0.0117 capacity pm_folding + macromolecule b3304 (P0C018) in the cytosol. production reaction for b3304 (µmol), no gene assigned.
- 0.001 N-Formylmethionyl-tRNA + 0.355 GTP + 0.534 H2O + 0.02 L-Alanyl-tRNA(Ala) + 0.001 L-Cysteinyl-tRNA(Cys) + 0.009 L-Aspartyl-tRNA(Asp) + 0.008 L-Glutamyl-tRNA(Glu) + 0.003 L-Phenylalanyl-tRNA(Phe) + 0.019 Glycyl-tRNA(Gly) + 0.003 L-Histidyl-tRNA(His) + 0.008 L-Isoleucyl-tRNA(Ile) + 0.016 L-Lysine-tRNA (Lys) + 0.012 L-Leucyl-tRNA(Leu) + 0.002 L-Methionyl-tRNA (Met) + 0.007 L-Asparaginyl-tRNA(Asn) + 0.008 L-Prolyl-tRNA(Pro) + 0.007 L-Glutaminyl-tRNA(Gln) + 0.01 L-Arginyl-tRNA(Arg) + 0.004 L-Seryl-tRNA(Ser) + 0.012 L-Threonyl-tRNA(Thr) + 0.022 L-Valyl-tRNA(Val) + 0.001 L-Tryptophanyl-tRNA(Trp) + 0.005 L-Tyrosyl-tRNA(Tyr) + 0.177 ATP => 0.003 TRNA(Met) + 0.001 L-Methionine + 0.001 Formate + 0.355 GDP + 0.532 Phosphate + 0.71 H+ + 0.02 TRNA(Ala) + 0.001 TRNA(Cys) + 0.009 TRNA(Asp) + 0.008 TRNA (Glu) + 0.003 TRNA(Phe) + 0.019 TRNA(Gly) + 0.003 TRNA(His) + 0.008 TRNA(Ile) + 0.016 TRNA(Lys) + 0.012 TRNA(Leu) + 0.007 TRNA Asn C10H17O10PR2 + 0.008 TRNA(Pro) + 0.007 TRNA(Gln) + 0.01 TRNA(Arg) + 0.004 TRNA(Ser) + 0.012 TRNA(Thr) + 0.022 TRNA(Val) + 0.001 TRNA(Trp) + 0.005 TRNA(Tyr) + 0.177 capacity pm_translation + 0.177 ADP + 0.0177 capacity pm_folding + macromolecule b3305 (P0AG55) in the cytosol. production reaction for b3305 (µmol), no gene assigned.
- 0.001 N-Formylmethionyl-tRNA + 0.261 GTP + 0.393 H2O + 0.014 L-Alanyl-tRNA(Ala) + 0.001 L-Cysteinyl-tRNA(Cys) + 0.006 L-Aspartyl-tRNA(Asp) + 0.009 L-Glutamyl-tRNA(Glu) + 0.003 L-Phenylalanyl-tRNA(Phe) + 0.011 Glycyl-tRNA(Gly) + 0.009 L-Isoleucyl-tRNA(Ile) + 0.012 L-Lysine-tRNA (Lys) + 0.01 L-Leucyl-tRNA(Leu) + 0.006 L-Methionyl-tRNA (Met) + 0.003 L-Asparaginyl-tRNA(Asn) + 0.005 L-Prolyl-tRNA(Pro) + 0.005 L-Glutaminyl-tRNA(Gln) + 0.008 L-Arginyl-tRNA(Arg) + 0.007 L-Seryl-tRNA(Ser) + 0.006 L-Threonyl-tRNA(Thr) + 0.012 L-Valyl-tRNA(Val) + 0.003 L-Tyrosyl-tRNA(Tyr) + 0.13 ATP => 0.007 TRNA(Met) + 0.001 L-Methionine + 0.001 Formate + 0.261 GDP + 0.391 Phosphate + 0.522 H+ + 0.014 TRNA(Ala) + 0.001 TRNA(Cys) + 0.006 TRNA(Asp) + 0.009 TRNA (Glu) + 0.003 TRNA(Phe) + 0.011 TRNA(Gly) + 0.009 TRNA(Ile) + 0.012 TRNA(Lys) + 0.01 TRNA(Leu) + 0.003 TRNA Asn C10H17O10PR2 + 0.005 TRNA(Pro) + 0.005 TRNA(Gln) + 0.008 TRNA(Arg) + 0.007 TRNA(Ser) + 0.006 TRNA(Thr) + 0.012 TRNA(Val) + 0.003 TRNA(Tyr) + 0.13 capacity pm_translation + 0.13 ADP + 0.013 capacity pm_folding + macromolecule b3306 (P0A7W7) in the cytosol. production reaction for b3306 (µmol), no gene assigned.
- 0.001 N-Formylmethionyl-tRNA + 0.203 GTP + 0.306 H2O + 0.012 L-Alanyl-tRNA(Ala) + 0.001 L-Cysteinyl-tRNA(Cys) + 0.005 L-Aspartyl-tRNA(Asp) + 0.005 L-Glutamyl-tRNA(Glu) + 0.003 L-Phenylalanyl-tRNA(Phe) + 0.005 Glycyl-tRNA(Gly) + 0.001 L-Histidyl-tRNA(His) + 0.004 L-Isoleucyl-tRNA(Ile) + 0.011 L-Lysine-tRNA (Lys) + 0.008 L-Leucyl-tRNA(Leu) + 0.003 L-Methionyl-tRNA (Met) + 0.003 L-Asparaginyl-tRNA(Asn) + 0.004 L-Prolyl-tRNA(Pro) + 0.004 L-Glutaminyl-tRNA(Gln) + 0.014 L-Arginyl-tRNA(Arg) + 0.008 L-Seryl-tRNA(Ser) + 0.002 L-Threonyl-tRNA(Thr) + 0.005 L-Valyl-tRNA(Val) + 0.002 L-Tryptophanyl-tRNA(Trp) + 0.001 L-Tyrosyl-tRNA(Tyr) + 0.101 ATP => 0.004 TRNA(Met) + 0.001 L-Methionine + 0.001 Formate + 0.203 GDP + 0.304 Phosphate + 0.406 H+ + 0.012 TRNA(Ala) + 0.001 TRNA(Cys) + 0.005 TRNA(Asp) + 0.005 TRNA (Glu) + 0.003 TRNA(Phe) + 0.005 TRNA(Gly) + 0.001 TRNA(His) + 0.004 TRNA(Ile) + 0.011 TRNA(Lys) + 0.008 TRNA(Leu) + 0.003 TRNA Asn C10H17O10PR2 + 0.004 TRNA(Pro) + 0.004 TRNA(Gln) + 0.014 TRNA(Arg) + 0.008 TRNA(Ser) + 0.002 TRNA(Thr) + 0.005 TRNA(Val) + 0.002 TRNA(Trp) + 0.001 TRNA(Tyr) + 0.101 capacity pm_translation + 0.101 ADP + 0.0101 capacity pm_folding + macromolecule b3307 (P0AG59) in the cytosol. production reaction for b3307 (µmol), no gene assigned.
- 0.001 N-Formylmethionyl-tRNA + 0.359 GTP + 0.54 H2O + 0.016 L-Alanyl-tRNA(Ala) + 0.001 L-Cysteinyl-tRNA(Cys) + 0.013 L-Aspartyl-tRNA(Asp) + 0.011 L-Glutamyl-tRNA(Glu) + 0.01 L-Phenylalanyl-tRNA(Phe) + 0.013 Glycyl-tRNA(Gly) + 0.001 L-Histidyl-tRNA(His) + 0.014 L-Isoleucyl-tRNA(Ile) + 0.016 L-Lysine-tRNA (Lys) + 0.013 L-Leucyl-tRNA(Leu) + 0.006 L-Methionyl-tRNA (Met) + 0.005 L-Asparaginyl-tRNA(Asn) + 0.006 L-Prolyl-tRNA(Pro) + 0.004 L-Glutaminyl-tRNA(Gln) + 0.015 L-Arginyl-tRNA(Arg) + 0.007 L-Seryl-tRNA(Ser) + 0.009 L-Threonyl-tRNA(Thr) + 0.012 L-Valyl-tRNA(Val) + 0.001 L-Tryptophanyl-tRNA(Trp) + 0.006 L-Tyrosyl-tRNA(Tyr) + 0.179 ATP => 0.007 TRNA(Met) + 0.001 L-Methionine + 0.001 Formate + 0.359 GDP + 0.538 Phosphate + 0.718 H+ + 0.016 TRNA(Ala) + 0.001 TRNA(Cys) + 0.013 TRNA(Asp) + 0.011 TRNA (Glu) + 0.01 TRNA(Phe) + 0.013 TRNA(Gly) + 0.001 TRNA(His) + 0.014 TRNA(Ile) + 0.016 TRNA(Lys) + 0.013 TRNA(Leu) + 0.005 TRNA Asn C10H17O10PR2 + 0.006 TRNA(Pro) + 0.004 TRNA(Gln) + 0.015 TRNA(Arg) + 0.007 TRNA(Ser) + 0.009 TRNA(Thr) + 0.012 TRNA(Val) + 0.001 TRNA(Trp) + 0.006 TRNA(Tyr) + 0.179 capacity pm_translation + 0.179 ADP + 0.0179 capacity pm_folding + macromolecule b3308 (P62399) in the cytosol. production reaction for b3308 (µmol), no gene assigned.
- 0.001 N-Formylmethionyl-tRNA + 0.209 GTP + 0.315 H2O + 0.009 L-Alanyl-tRNA(Ala) + 0.005 L-Aspartyl-tRNA(Asp) + 0.006 L-Glutamyl-tRNA(Glu) + 0.005 L-Phenylalanyl-tRNA(Phe) + 0.01 Glycyl-tRNA(Gly) + 0.001 L-Histidyl-tRNA(His) + 0.008 L-Isoleucyl-tRNA(Ile) + 0.016 L-Lysine-tRNA (Lys) + 0.004 L-Leucyl-tRNA(Leu) + 0.001 L-Methionyl-tRNA (Met) + 0.006 L-Asparaginyl-tRNA(Asn) + 0.003 L-Prolyl-tRNA(Pro) + 0.003 L-Glutaminyl-tRNA(Gln) + 0.006 L-Arginyl-tRNA(Arg) + 0.005 L-Seryl-tRNA(Ser) + 0.003 L-Threonyl-tRNA(Thr) + 0.013 L-Valyl-tRNA(Val) + 0.104 ATP => 0.002 TRNA(Met) + 0.001 L-Methionine + 0.001 Formate + 0.209 GDP + 0.313 Phosphate + 0.418 H+ + 0.009 TRNA(Ala) + 0.005 TRNA(Asp) + 0.006 TRNA (Glu) + 0.005 TRNA(Phe) + 0.01 TRNA(Gly) + 0.001 TRNA(His) + 0.008 TRNA(Ile) + 0.016 TRNA(Lys) + 0.004 TRNA(Leu) + 0.006 TRNA Asn C10H17O10PR2 + 0.003 TRNA(Pro) + 0.003 TRNA(Gln) + 0.006 TRNA(Arg) + 0.005 TRNA(Ser) + 0.003 TRNA(Thr) + 0.013 TRNA(Val) + 0.104 capacity pm_translation + 0.104 ADP + 0.0104 capacity pm_folding + macromolecule b3309 (P60624) in the cytosol. production reaction for b3309 (µmol), no gene assigned.
- 0.001 N-Formylmethionyl-tRNA + 0.247 GTP + 0.372 H2O + 0.007 L-Alanyl-tRNA(Ala) + 0.002 L-Cysteinyl-tRNA(Cys) + 0.005 L-Aspartyl-tRNA(Asp) + 0.006 L-Glutamyl-tRNA(Glu) + 0.003 L-Phenylalanyl-tRNA(Phe) + 0.012 Glycyl-tRNA(Gly) + 0.001 L-Histidyl-tRNA(His) + 0.012 L-Isoleucyl-tRNA(Ile) + 0.011 L-Lysine-tRNA (Lys) + 0.008 L-Leucyl-tRNA(Leu) + 0.004 L-Methionyl-tRNA (Met) + 0.006 L-Asparaginyl-tRNA(Asn) + 0.005 L-Prolyl-tRNA(Pro) + 0.003 L-Glutaminyl-tRNA(Gln) + 0.012 L-Arginyl-tRNA(Arg) + 0.006 L-Seryl-tRNA(Ser) + 0.005 L-Threonyl-tRNA(Thr) + 0.014 L-Valyl-tRNA(Val) + 0.001 L-Tyrosyl-tRNA(Tyr) + 0.123 ATP => 0.005 TRNA(Met) + 0.001 L-Methionine + 0.001 Formate + 0.247 GDP + 0.37 Phosphate + 0.494 H+ + 0.007 TRNA(Ala) + 0.002 TRNA(Cys) + 0.005 TRNA(Asp) + 0.006 TRNA (Glu) + 0.003 TRNA(Phe) + 0.012 TRNA(Gly) + 0.001 TRNA(His) + 0.012 TRNA(Ile) + 0.011 TRNA(Lys) + 0.008 TRNA(Leu) + 0.006 TRNA Asn C10H17O10PR2 + 0.005 TRNA(Pro) + 0.003 TRNA(Gln) + 0.012 TRNA(Arg) + 0.006 TRNA(Ser) + 0.005 TRNA(Thr) + 0.014 TRNA(Val) + 0.001 TRNA(Tyr) + 0.123 capacity pm_translation + 0.123 ADP + 0.0123 capacity pm_folding + macromolecule b3310 (P0ADY3) in the cytosol. production reaction for b3310 (µmol), no gene assigned.